Path2Models BMID000000142559: Glycerolipid metabolism
Organism: Clostridium acidurici (strain ATCC 7906 / DSM 604 / KCTC 5404 / 9a)
4 reactions and 5 genes.
The model assigns no subsystems; reactions are grouped by the KEGG pathway of their KEGG reaction, so a group may be only a fragment of its pathway. Arrows are two-way because the pipeline did not curate directions.

reaction | equation | compartment | EC | gene rule | PMID
acyl-CoA:1-acyl-sn-glycerol-3-phosphate 2-O-acyltransferase | a 1,2-diacylglycerol-3-phosphate + CoA <-> 1-acyl-sn-glycerol 3-phosphate + acyl-CoA | intracellular | 2.3.1.51 | Curi_c14350 or Curi_c26560 | -
acyl-CoA:sn-glycerol-3-phosphate 1-O-acyltransferase | CoA + 1-acyl-sn-glycerol 3-phosphate <-> acyl-CoA + sn-glycerol 3-phosphate(2-) | intracellular | 2.3.1.15 | Curi_c16360 or Curi_c17150 | -
ATP:1,2-diacylglycerol 3-phosphotransferase | H(+) + a 1,2-diacylglycerol-3-phosphate + ADP <-> ATP + 1,2-diacyl-sn-glycerol | intracellular | 2.7.1.107 | Curi_c18140 | -
1,2-diacyl-sn-glycerol 3-phosphate phosphohydrolase | 1,2-diacyl-sn-glycerol + phosphate <-> a 1,2-diacylglycerol-3-phosphate + H2O | intracellular | 3.1.3.4, 3.1.3.81 | Curi_c18140 | -

Genes: Curi_c14350, Curi_c26560, Curi_c16360, Curi_c17150, Curi_c18140